Pathway: Biosynthesis of amino acids - Belliella baltica
KEGG pathway bbd01230
Organism: Belliella baltica (Prokaryotes > Bacteria > Bacteroidota > Belliella)
Projected from a reference pathway through KEGG orthologs, so not all of it need apply to this organism.
Class: Pathway map

This map presents a modular architecture of the biosynthesis pathways of twenty amino acids, which may be viewed as consisting of the core part and its extensions. The core part is the KEGG module for conversion of three-carbon compounds from glyceraldehyde-3P to pyruvate, together with the pathways around serine and glycine. This KEGG module is the most conserved one in the KEGG MODULE database and is found in almost all the completely sequenced genomes. The extensions are the pathways containing the reaction modules RM001, RM033, RM032, and RM002 for biosynthesis of branched-chain amino acids (left) and basic amino acids (bottom), and the pathways for biosynthesis of histidine and aromatic amino acids (top right). It is interesting to note that the so-called essential amino acids that cannot be synthesized in human and other organisms generally appear in these extensions. Furthermore, the bottom extension of basic amino acids appears to be most divergent containing multiple pathways for lysine biosynthesis and multiple gene sets for arginine biosynthesis.

Valine/isoleucine biosynthesis, pyruvate => valine / 2-oxobutanoate => isoleucine (module M00019, complete in this genome)
Step 1: Pyruvate => (S)-2-Acetolactate. (S)-2-Acetolactate + CO2 <=> 2 Pyruvate (R00226, EC 2.2.1.6). Catalysed by acetolactate synthase I/II/III large subunit: Belba_0424, Belba_3520; acetolactate synthase I/III small subunit: Belba_0423.
Step 2: (S)-2-Acetolactate <=> 3-Hydroxy-3-methyl-2-oxobutanoic acid (R05071, EC 1.1.1.86). Catalysed by ketol-acid reductoisomerase: Belba_0422.
Step 3: 3-Hydroxy-3-methyl-2-oxobutanoic acid => (R)-2,3-Dihydroxy-3-methylbutanoate. (R)-2,3-Dihydroxy-3-methylbutanoate + NADP+ <=> 3-Hydroxy-3-methyl-2-oxobutanoic acid + NADPH + H+ (R04440, EC 1.1.1.86). Catalysed by ketol-acid reductoisomerase: Belba_0422.
* Alternative to steps 2-3: (S)-2-Acetolactate => (R)-2,3-Dihydroxy-3-methylbutanoate. (R)-2,3-Dihydroxy-3-methylbutanoate + NADP+ <=> (S)-2-Acetolactate + NADPH + H+ (R04439, EC 1.1.1.86). Catalysed by ketol-acid reductoisomerase: Belba_0422.
Step 4: (R)-2,3-Dihydroxy-3-methylbutanoate => 3-Methyl-2-oxobutanoic acid. (R)-2,3-Dihydroxy-3-methylbutanoate <=> 3-Methyl-2-oxobutanoic acid + H2O (R04441, EC 4.2.1.9). Catalysed by dihydroxy-acid dehydratase: Belba_0425.
Step 5: 3-Methyl-2-oxobutanoic acid <=> L-Valine. L-Valine + 2-Oxoglutarate <=> 3-Methyl-2-oxobutanoic acid + L-Glutamate (R01214, EC 2.6.1.42). Catalysed by branched-chain amino acid aminotransferase: Belba_2423.
Step 6: New starting compound: 2-Oxobutanoate => (S)-2-Aceto-2-hydroxybutanoate. Pyruvate + 2-Oxobutanoate <=> (S)-2-Aceto-2-hydroxybutanoate + CO2 (R08648, EC 2.2.1.6). Catalysed by acetolactate synthase I/II/III large subunit: Belba_0424, Belba_3520; acetolactate synthase I/III small subunit: Belba_0423.
Step 7: (S)-2-Aceto-2-hydroxybutanoate <=> (R)-3-Hydroxy-3-methyl-2-oxopentanoate (R05069, EC 1.1.1.86). Catalysed by ketol-acid reductoisomerase: Belba_0422.
Step 8: (R)-3-Hydroxy-3-methyl-2-oxopentanoate => (R)-2,3-Dihydroxy-3-methylpentanoate. (R)-2,3-Dihydroxy-3-methylpentanoate + NADP+ <=> (R)-3-Hydroxy-3-methyl-2-oxopentanoate + NADPH + H+ (R05068, EC 1.1.1.86). Catalysed by ketol-acid reductoisomerase: Belba_0422.
Step 9: (R)-2,3-Dihydroxy-3-methylpentanoate => (S)-3-Methyl-2-oxopentanoic acid. (R)-2,3-Dihydroxy-3-methylpentanoate <=> (S)-3-Methyl-2-oxopentanoic acid + H2O (R05070, EC 4.2.1.9). Catalysed by dihydroxy-acid dehydratase: Belba_0425.
Step 10: (S)-3-Methyl-2-oxopentanoic acid <=> L-Isoleucine. L-Isoleucine + 2-Oxoglutarate <=> (S)-3-Methyl-2-oxopentanoic acid + L-Glutamate (R02199, EC 2.6.1.42). Catalysed by branched-chain amino acid aminotransferase: Belba_2423.

Lysine biosynthesis, DAP aminotransferase pathway, aspartate => lysine (module M00527, complete in this genome)
Step 1: L-Aspartate => 4-Phospho-L-aspartate. ATP + L-Aspartate <=> ADP + 4-Phospho-L-aspartate (R00480, EC 2.7.2.4). Catalysed by aspartate kinase: Belba_1151, Belba_1601; bifunctional aspartokinase / homoserine dehydrogenase 1: Belba_1350.
Step 2: 4-Phospho-L-aspartate => L-Aspartate 4-semialdehyde. L-Aspartate 4-semialdehyde + Orthophosphate + NADP+ <=> 4-Phospho-L-aspartate + NADPH + H+ (R02291, EC 1.2.1.11). Catalysed by aspartate-semialdehyde dehydrogenase: Belba_0743.
Step 3: L-Aspartate 4-semialdehyde => (2S,4S)-4-Hydroxy-2,3,4,5-tetrahydrodipicolinate. L-Aspartate 4-semialdehyde + Pyruvate <=> (2S,4S)-4-Hydroxy-2,3,4,5-tetrahydrodipicolinate + H2O (R10147, EC 4.3.3.7). Catalysed by 4-hydroxy-tetrahydrodipicolinate synthase: Belba_3136.
Step 4: (2S,4S)-4-Hydroxy-2,3,4,5-tetrahydrodipicolinate => 2,3,4,5-Tetrahydrodipicolinate. 2,3,4,5-Tetrahydrodipicolinate + NAD+ + H2O <=> (2S,4S)-4-Hydroxy-2,3,4,5-tetrahydrodipicolinate + NADH + H+ (R04198, EC 1.17.1.8). Catalysed by 4-hydroxy-tetrahydrodipicolinate reductase: Belba_3126. Alternatively: 2,3,4,5-Tetrahydrodipicolinate + NADP+ + H2O <=> (2S,4S)-4-Hydroxy-2,3,4,5-tetrahydrodipicolinate + NADPH + H+ (R04199, EC 1.17.1.8). Catalysed by 4-hydroxy-tetrahydrodipicolinate reductase: Belba_3126.
Step 5: 2,3,4,5-Tetrahydrodipicolinate => LL-2,6-Diaminoheptanedioate. LL-2,6-Diaminoheptanedioate + 2-Oxoglutarate <=> 2,3,4,5-Tetrahydrodipicolinate + L-Glutamate + H2O (R07613, EC 2.6.1.83). Catalysed by LL-diaminopimelate aminotransferase: Belba_2280.
Step 6: LL-2,6-Diaminoheptanedioate <=> meso-2,6-Diaminoheptanedioate (R02735, EC 5.1.1.7). Catalysed by diaminopimelate epimerase: Belba_0813.
Step 7: meso-2,6-Diaminoheptanedioate => L-Lysine. meso-2,6-Diaminoheptanedioate <=> L-Lysine + CO2 (R00451, EC 4.1.1.20). Catalysed by diaminopimelate decarboxylase: Belba_1378.

Histidine biosynthesis, PRPP => histidine (module M00026, complete in this genome)
Step 1: 5-Phospho-alpha-D-ribose 1-diphosphate => 1-(5-Phospho-D-ribosyl)-ATP. 1-(5-Phospho-D-ribosyl)-ATP + Diphosphate <=> ATP + 5-Phospho-alpha-D-ribose 1-diphosphate (R01071, EC 2.4.2.17). Catalysed by ATP phosphoribosyltransferase: Belba_2224.
Step 2: 1-(5-Phospho-D-ribosyl)-ATP => Phosphoribosyl-AMP. 1-(5-Phospho-D-ribosyl)-ATP + H2O <=> Phosphoribosyl-AMP + Diphosphate (R04035, EC 3.6.1.31). Catalysed by phosphoribosyl-AMP cyclohydrolase / phosphoribosyl-ATP pyrophosphohydrolase: Belba_3398.
Step 3: Phosphoribosyl-AMP => 5-(5-Phospho-D-ribosylaminoformimino)-1-(5-phosphoribosyl)-imidazole-4-carboxamide. Phosphoribosyl-AMP + H2O <=> 5-(5-Phospho-D-ribosylaminoformimino)-1-(5-phosphoribosyl)-imidazole-4-carboxamide (R04037, EC 3.5.4.19). Catalysed by phosphoribosyl-AMP cyclohydrolase / phosphoribosyl-ATP pyrophosphohydrolase: Belba_3398.
Step 4: 5-(5-Phospho-D-ribosylaminoformimino)-1-(5-phosphoribosyl)-imidazole-4-carboxamide <=> N-(5'-Phospho-D-1'-ribulosylformimino)-5-amino-1-(5''-phospho-D-ribosyl)-4-imidazolecarboxamide (R04640, EC 5.3.1.16). Catalysed by phosphoribosylformimino-5-aminoimidazole carboxamide ribotide isomerase: Belba_1437, Belba_3400.
Step 5: N-(5'-Phospho-D-1'-ribulosylformimino)-5-amino-1-(5''-phospho-D-ribosyl)-4-imidazolecarboxamide => D-erythro-1-(Imidazol-4-yl)glycerol 3-phosphate. N-(5'-Phospho-D-1'-ribulosylformimino)-5-amino-1-(5''-phospho-D-ribosyl)-4-imidazolecarboxamide + L-Glutamine <=> D-erythro-1-(Imidazol-4-yl)glycerol 3-phosphate + 1-(5'-Phosphoribosyl)-5-amino-4-imidazolecarboxamide + L-Glutamate (R04558, EC 4.3.2.10). Catalysed by imidazole glycerol-phosphate synthase subunit HisF: Belba_3399; imidazole glycerol-phosphate synthase subunit HisH: Belba_3401.
Step 6: D-erythro-1-(Imidazol-4-yl)glycerol 3-phosphate => 3-(Imidazol-4-yl)-2-oxopropyl phosphate. D-erythro-1-(Imidazol-4-yl)glycerol 3-phosphate <=> 3-(Imidazol-4-yl)-2-oxopropyl phosphate + H2O (R03457, EC 4.2.1.19). Catalysed by imidazoleglycerol-phosphate dehydratase / histidinol-phosphatase: Belba_2221.
Step 7: 3-(Imidazol-4-yl)-2-oxopropyl phosphate => L-Histidinol phosphate. L-Histidinol phosphate + 2-Oxoglutarate <=> 3-(Imidazol-4-yl)-2-oxopropyl phosphate + L-Glutamate (R03243, EC 2.6.1.9). Catalysed by histidinol-phosphate aminotransferase: Belba_2222.
Step 8: L-Histidinol phosphate => L-Histidinol. L-Histidinol phosphate + H2O <=> L-Histidinol + Orthophosphate (R03013, EC 3.1.3.15). Catalysed by imidazoleglycerol-phosphate dehydratase / histidinol-phosphatase: Belba_2221.
Step 9: L-Histidinol => L-Histidinal. L-Histidinol + NAD+ <=> L-Histidinal + NADH + H+ (R03012, EC 1.1.1.23). Catalysed by histidinol dehydrogenase: Belba_2223.
Step 10: L-Histidinal => L-Histidine. L-Histidinal + H2O + NAD+ <=> L-Histidine + NADH + H+ (R01163, EC 1.1.1.23). Catalysed by histidinol dehydrogenase: Belba_2223.

Tryptophan biosynthesis, chorismate => tryptophan (module M00023, complete in this genome)
Step 1: Chorismate => Anthranilate. Chorismate + Ammonia <=> Anthranilate + Pyruvate + H2O (R00985, EC 4.1.3.27). Catalysed by anthranilate synthase component I: Belba_3411; anthranilate synthase component II: Belba_1473, Belba_3410. Alternatively: Chorismate + L-Glutamine <=> Anthranilate + Pyruvate + L-Glutamate (R00986, EC 4.1.3.27). Catalysed by anthranilate synthase component I: Belba_3411; anthranilate synthase component II: Belba_1473, Belba_3410.
Step 2: Anthranilate => N-(5-Phospho-D-ribosyl)anthranilate. N-(5-Phospho-D-ribosyl)anthranilate + Diphosphate <=> Anthranilate + 5-Phospho-alpha-D-ribose 1-diphosphate (R01073, EC 2.4.2.18). Catalysed by anthranilate phosphoribosyltransferase: Belba_3409.
Step 3: N-(5-Phospho-D-ribosyl)anthranilate <=> 1-(2-Carboxyphenylamino)-1-deoxy-D-ribulose 5-phosphate (R03509, EC 5.3.1.24). Catalysed by phosphoribosylanthranilate isomerase: Belba_3407.
Step 4: 1-(2-Carboxyphenylamino)-1-deoxy-D-ribulose 5-phosphate => Indoleglycerol phosphate. 1-(2-Carboxyphenylamino)-1-deoxy-D-ribulose 5-phosphate <=> Indoleglycerol phosphate + CO2 + H2O (R03508, EC 4.1.1.48). Catalysed by indole-3-glycerol phosphate synthase: Belba_3408.
Step 5: Indoleglycerol phosphate => L-Tryptophan. L-Serine + Indoleglycerol phosphate <=> L-Tryptophan + D-Glyceraldehyde 3-phosphate + H2O (R02722, EC 4.2.1.20). Catalysed by tryptophan synthase alpha chain: Belba_3405; tryptophan synthase beta chain: Belba_3406.

Ornithine biosynthesis, glutamate => ornithine (module M00028, complete in this genome)
Step 1: L-Glutamate => N-Acetyl-L-glutamate. Acetyl-CoA + L-Glutamate <=> CoA + N-Acetyl-L-glutamate (R00259, EC 2.3.1.1). Catalysed by glutamate N-acetyltransferase / amino-acid N-acetyltransferase: Belba_1371.
Step 2: N-Acetyl-L-glutamate => N-Acetyl-L-glutamate 5-phosphate. ATP + N-Acetyl-L-glutamate <=> ADP + N-Acetyl-L-glutamate 5-phosphate (R02649, EC 2.7.2.8). Catalysed by acetylglutamate kinase: Belba_1374, Belba_2669.
Step 3: N-Acetyl-L-glutamate 5-phosphate => N-Acetyl-L-glutamate 5-semialdehyde. N-Acetyl-L-glutamate 5-semialdehyde + Orthophosphate + NADP+ <=> N-Acetyl-L-glutamate 5-phosphate + NADPH + H+ (R03443, EC 1.2.1.38). Catalysed by N-acetyl-gamma-glutamyl-phosphate reductase: Belba_1372, Belba_2672.
Step 4: N-Acetyl-L-glutamate 5-semialdehyde => N-Acetylornithine. N-Acetylornithine + 2-Oxoglutarate <=> N-Acetyl-L-glutamate 5-semialdehyde + L-Glutamate (R02283, EC 2.6.1.11). Catalysed by acetylornithine/N-succinyldiaminopimelate aminotransferase: Belba_1373, Belba_2671.
Step 5: N-Acetylornithine => L-Ornithine. N-Acetylornithine + H2O <=> Acetate + L-Ornithine (R00669, EC 3.5.1.16). Catalysed by acetylornithine deacetylase: Belba_2668. Alternatively: N-Acetylornithine + L-Glutamate <=> L-Ornithine + N-Acetyl-L-glutamate (R02282, EC 2.3.1.35). Catalysed by glutamate N-acetyltransferase / amino-acid N-acetyltransferase: Belba_1371.

Glycolysis, core module involving three-carbon compounds (module M00002, complete in this genome)
Step 1: Glycerone phosphate <=> D-Glyceraldehyde 3-phosphate. D-Glyceraldehyde 3-phosphate <=> Glycerone phosphate (R01015, EC 5.3.1.1). Catalysed by triosephosphate isomerase (TIM): Belba_1070.
Step 2: D-Glyceraldehyde 3-phosphate <=> 3-Phospho-D-glyceroyl phosphate. D-Glyceraldehyde 3-phosphate + Orthophosphate + NAD+ <=> 3-Phospho-D-glyceroyl phosphate + NADH + H+ (R01061, EC 1.2.1.12). Catalysed by glyceraldehyde 3-phosphate dehydrogenase (phosphorylating): Belba_2800, Belba_3851.
Step 3: 3-Phospho-D-glyceroyl phosphate <=> 3-Phospho-D-glycerate. ATP + 3-Phospho-D-glycerate <=> ADP + 3-Phospho-D-glyceroyl phosphate (R01512, EC 2.7.2.3). Catalysed by phosphoglycerate kinase: Belba_0373.
Step 4: 3-Phospho-D-glycerate <=> 2-Phospho-D-glycerate. 2-Phospho-D-glycerate <=> 3-Phospho-D-glycerate (R01518, EC 5.4.2.12). Catalysed by 2,3-bisphosphoglycerate-independent phosphoglycerate mutase: Belba_1164.
Step 5: 2-Phospho-D-glycerate <=> Phosphoenolpyruvate. 2-Phospho-D-glycerate <=> Phosphoenolpyruvate + H2O (R00658, EC 4.2.1.11). Catalysed by enolase 1/2/3: Belba_1739.
Step 6: Phosphoenolpyruvate => Pyruvate. ATP + Pyruvate <=> ADP + Phosphoenolpyruvate (R00200, EC 2.7.1.40). Catalysed by pyruvate kinase: Belba_3382.

Threonine biosynthesis, aspartate => homoserine => threonine (module M00018, complete in this genome)
Step 1: L-Aspartate => 4-Phospho-L-aspartate. Reaction R00480 (Belba_1151, Belba_1601, Belba_1350), as in step 1 of module M00527.
Step 2: 4-Phospho-L-aspartate => L-Aspartate 4-semialdehyde. Reaction R02291 (Belba_0743), as in step 2 of module M00527.
Step 3: L-Aspartate 4-semialdehyde => L-Homoserine. L-Homoserine + NAD+ <=> L-Aspartate 4-semialdehyde + NADH + H+ (R01773, EC 1.1.1.3). Catalysed by homoserine dehydrogenase: Belba_3576; bifunctional aspartokinase / homoserine dehydrogenase 1: Belba_1350. Alternatively: L-Homoserine + NADP+ <=> L-Aspartate 4-semialdehyde + NADPH + H+ (R01775, EC 1.1.1.3). Catalysed by homoserine dehydrogenase: Belba_3576; bifunctional aspartokinase / homoserine dehydrogenase 1: Belba_1350.
Step 4: L-Homoserine => O-Phospho-L-homoserine. ATP + L-Homoserine <=> ADP + O-Phospho-L-homoserine (R01771, EC 2.7.1.39). Catalysed by homoserine kinase: Belba_1349.
Step 5: O-Phospho-L-homoserine => L-Threonine. O-Phospho-L-homoserine + H2O <=> L-Threonine + Orthophosphate (R01466, EC 4.2.3.1). Catalysed by threonine synthase: Belba_1348.

Pentose phosphate pathway, non-oxidative phase, fructose-6P => ribose-5P (module M00007, complete in this genome)
Step 1: D-Fructose 6-phosphate + D-Glyceraldehyde 3-phosphate <=> D-Erythrose 4-phosphate + D-Xylulose 5-phosphate (R01067, EC 2.2.1.1). Catalysed by transketolase: Belba_3038, Belba_3039.
Step 2: D-Erythrose 4-phosphate + D-Fructose 6-phosphate <=> Sedoheptulose 7-phosphate + D-Glyceraldehyde 3-phosphate. Sedoheptulose 7-phosphate + D-Glyceraldehyde 3-phosphate <=> D-Erythrose 4-phosphate + D-Fructose 6-phosphate (R08575, EC 2.2.1.2). Catalysed by transaldolase: Belba_2632.
Step 3: Sedoheptulose 7-phosphate + D-Glyceraldehyde 3-phosphate <=> D-Ribose 5-phosphate + D-Xylulose 5-phosphate (R01641, EC 2.2.1.1). Catalysed by transketolase: Belba_3038, Belba_3039.
Step 4: D-Xylulose 5-phosphate <=> D-Ribulose 5-phosphate. D-Ribulose 5-phosphate <=> D-Xylulose 5-phosphate (R01529, EC 5.1.3.1). Catalysed by ribulose-phosphate 3-epimerase: Belba_2654.
Step 5: D-Ribulose 5-phosphate <=> D-Ribose 5-phosphate. D-Ribose 5-phosphate <=> D-Ribulose 5-phosphate (R01056, EC 5.3.1.6). Catalysed by ribose 5-phosphate isomerase B: Belba_1194.

Isoleucine biosynthesis, pyruvate => 2-oxobutanoate (module M00535, complete in this genome)
Step 1: Pyruvate => (R)-2-Methylmalate. Acetyl-CoA + Pyruvate + H2O <=> (R)-2-Methylmalate + CoA (R07399, EC 2.3.3.21). Catalysed by (R)-citramalate synthase: Belba_0418.
Step 2: (R)-2-Methylmalate => 2-Methylmaleate. (R)-2-Methylmalate <=> 2-Methylmaleate + H2O (R03896, EC 4.2.1.35). Catalysed by 3-isopropylmalate/(R)-2-methylmalate dehydratase large subunit: Belba_0420; 3-isopropylmalate/(R)-2-methylmalate dehydratase small subunit: Belba_0419.
Step 3: 2-Methylmaleate => D-erythro-3-Methylmalate. 2-Methylmaleate + H2O <=> D-erythro-3-Methylmalate (R03898, EC 4.2.1.35). Catalysed by 3-isopropylmalate/(R)-2-methylmalate dehydratase large subunit: Belba_0420; 3-isopropylmalate/(R)-2-methylmalate dehydratase small subunit: Belba_0419.
Step 4: D-erythro-3-Methylmalate => 2-Oxobutanoate. 2-Oxobutanoate + CO2 + NADH + H+ <=> D-erythro-3-Methylmalate + NAD+ (R00994, EC 1.1.1.85). Catalysed by 3-isopropylmalate dehydrogenase: Belba_0417.

Citrate cycle, first carbon oxidation, oxaloacetate => 2-oxoglutarate (module M00010, complete in this genome)
Step 1: Oxaloacetate + Acetyl-CoA => Citrate. Citrate + CoA <=> Acetyl-CoA + H2O + Oxaloacetate (R00351, EC 2.3.3.1). Catalysed by citrate synthase: Belba_3492.
Step 2: Citrate => Isocitrate. Citrate <=> cis-Aconitate + H2O (R01325, EC 4.2.1.3). Catalysed by aconitate hydratase: Belba_2357, Belba_2406. Then: Isocitrate <=> cis-Aconitate + H2O (R01900, EC 4.2.1.3). Catalysed by aconitate hydratase: Belba_2357, Belba_2406. Alternatively: Citrate <=> Isocitrate (R01324, EC 4.2.1.3). Catalysed by aconitate hydratase: Belba_2357, Belba_2406.
Step 3: Isocitrate => 2-Oxoglutarate. Isocitrate + NADP+ <=> Oxalosuccinate + NADPH + H+ (R01899, EC 1.1.1.42). Catalysed by isocitrate dehydrogenase: Belba_0102, Belba_3853. Then: Oxalosuccinate <=> 2-Oxoglutarate + CO2 (R00268, EC 1.1.1.42). Catalysed by isocitrate dehydrogenase: Belba_0102, Belba_3853. Alternatively: Isocitrate + NADP+ <=> 2-Oxoglutarate + CO2 + NADPH + H+ (R00267, EC 1.1.1.42). Catalysed by isocitrate dehydrogenase: Belba_0102, Belba_3853.

Proline biosynthesis, glutamate => proline (module M00015, complete in this genome)
Step 1: L-Glutamate => L-Glutamyl 5-phosphate. ATP + L-Glutamate <=> ADP + L-Glutamyl 5-phosphate (R00239, EC 2.7.2.11). Catalysed by glutamate 5-kinase: Belba_3434.
Step 2: L-Glutamyl 5-phosphate => L-Glutamate 5-semialdehyde. L-Glutamate 5-semialdehyde + Orthophosphate + NADP+ <=> L-Glutamyl 5-phosphate + NADPH + H+ (R03313, EC 1.2.1.41). Catalysed by glutamate-5-semialdehyde dehydrogenase: Belba_3435.
Step 3: L-Glutamate 5-semialdehyde => (S)-1-Pyrroline-5-carboxylate. L-Glutamate 5-semialdehyde <=> (S)-1-Pyrroline-5-carboxylate + H2O (R03314). Non-enzymatic.
Step 4: (S)-1-Pyrroline-5-carboxylate => L-Proline. L-Proline + NADP+ <=> (S)-1-Pyrroline-5-carboxylate + NADPH + H+ (R01251, EC 1.5.1.2). Catalysed by pyrroline-5-carboxylate reductase: Belba_3503.

Cysteine biosynthesis, homocysteine + serine => cysteine (module M00338, complete in this genome)
Step 1: L-Serine + L-Homocysteine => L-Cystathionine. L-Serine + L-Homocysteine <=> L-Cystathionine + H2O (R01290, EC 4.2.1.22). Catalysed by cystathionine beta-synthase: Belba_3728.
Step 2: L-Cystathionine => L-Cysteine. L-Cystathionine + H2O <=> L-Cysteine + Ammonia + 2-Oxobutanoate (R01001, EC 4.4.1.1). Catalysed by cystathionine gamma-lyase: Belba_3638.

Lysine biosynthesis, succinyl-DAP pathway, aspartate => lysine (module M00016, partly present)
Step 1: L-Aspartate => 4-Phospho-L-aspartate. Reaction R00480 (Belba_1151, Belba_1601, Belba_1350), as in step 1 of module M00527.
Step 2: 4-Phospho-L-aspartate => L-Aspartate 4-semialdehyde. Reaction R02291 (Belba_0743), as in step 2 of module M00527.
Step 3: L-Aspartate 4-semialdehyde => (2S,4S)-4-Hydroxy-2,3,4,5-tetrahydrodipicolinate. Reaction R10147 (Belba_3136), as in step 3 of module M00527.
Step 4: (2S,4S)-4-Hydroxy-2,3,4,5-tetrahydrodipicolinate => 2,3,4,5-Tetrahydrodipicolinate. Reaction R04198 (Belba_3126), as in step 4 of module M00527. Alternatively: Reaction R04199 (Belba_3126), as in step 4 of module M00527.
Step 5: 2,3,4,5-Tetrahydrodipicolinate => N-Succinyl-2-L-amino-6-oxoheptanedioate. Succinyl-CoA + 2,3,4,5-Tetrahydrodipicolinate + H2O <=> CoA + N-Succinyl-2-L-amino-6-oxoheptanedioate (R04365, EC 2.3.1.117). Catalysed by 2,3,4,5-tetrahydropyridine-2,6-dicarboxylate N-succinyltransferase: Belba_2808.
Step 6: N-Succinyl-2-L-amino-6-oxoheptanedioate => N-Succinyl-LL-2,6-diaminoheptanedioate. N-Succinyl-LL-2,6-diaminoheptanedioate + 2-Oxoglutarate <=> N-Succinyl-2-L-amino-6-oxoheptanedioate + L-Glutamate (R04475, EC 2.6.1.17). Catalysed by acetylornithine/N-succinyldiaminopimelate aminotransferase: Belba_1373, Belba_2671.
Step 7: N-Succinyl-LL-2,6-diaminoheptanedioate => LL-2,6-Diaminoheptanedioate. Reaction R02734. No gene is listed for this step.
Step 8: LL-2,6-Diaminoheptanedioate => meso-2,6-Diaminoheptanedioate. Reaction R02735 (Belba_0813), as in step 6 of module M00527.
Step 9: meso-2,6-Diaminoheptanedioate => L-Lysine. Reaction R00451 (Belba_1378), as in step 7 of module M00527.

Methionine biosynthesis, aspartate => homoserine => methionine (module M00017, partly present)
Step 1: L-Aspartate => 4-Phospho-L-aspartate. Reaction R00480 (Belba_1151, Belba_1601, Belba_1350), as in step 1 of module M00527.
Step 2: 4-Phospho-L-aspartate => L-Aspartate 4-semialdehyde. Reaction R02291 (Belba_0743), as in step 2 of module M00527.
Step 3: L-Aspartate 4-semialdehyde => L-Homoserine. Reaction R01773 (Belba_3576, Belba_1350), as in step 3 of module M00018. Alternatively: Reaction R01775 (Belba_3576, Belba_1350), as in step 3 of module M00018.
Step 4: L-Homoserine => O-Succinyl-L-homoserine. Succinyl-CoA + L-Homoserine <=> CoA + O-Succinyl-L-homoserine (R01777, EC 2.3.1.46). Catalysed by homoserine O-acetyltransferase/O-succinyltransferase: Belba_3577.
Step 5: O-Succinyl-L-homoserine => L-Cystathionine. O-Succinyl-L-homoserine + L-Cysteine <=> L-Cystathionine + Succinate (R03260, EC 2.5.1.48). Catalysed by cystathionine gamma-synthase: Belba_0237.
Step 6: From the product of step 3: L-Homoserine => O-Phospho-L-homoserine. Reaction R01771 (Belba_1349), as in step 4 of module M00018.
Step 7: O-Phospho-L-homoserine => L-Cystathionine. Reaction R13363. No gene is listed for this step.
Step 8: L-Cystathionine => L-Homocysteine. Reaction R01286. No gene is listed for this step.
Step 9: L-Homocysteine => L-Methionine. 5-Methyltetrahydrofolate + L-Homocysteine <=> Tetrahydrofolate + L-Methionine (R00946, EC 2.1.1.13). Catalysed by 5-methyltetrahydrofolate--homocysteine methyltransferase: Belba_3539, Belba_3540. Alternatively: 5-Methyltetrahydropteroyltri-L-glutamate + L-Homocysteine <=> Tetrahydropteroyltri-L-glutamate + L-Methionine (R04405, EC 2.1.1.14). Catalysed by 5-methyltetrahydropteroyltriglutamate--homocysteine methyltransferase: Belba_2680.

Arginine biosynthesis, glutamate => acetylcitrulline => arginine (module M00845, partly present)
Step 1: L-Glutamate => N-Acetyl-L-glutamate. Reaction R00259 (Belba_1371), as in step 1 of module M00028.
Step 2: N-Acetyl-L-glutamate => N-Acetyl-L-glutamate 5-phosphate. Reaction R02649 (Belba_1374, Belba_2669), as in step 2 of module M00028.
Step 3: N-Acetyl-L-glutamate 5-phosphate => N-Acetyl-L-glutamate 5-semialdehyde. Reaction R03443 (Belba_1372, Belba_2672), as in step 3 of module M00028.
Step 4: N-Acetyl-L-glutamate 5-semialdehyde => N-Acetylornithine. Reaction R02283 (Belba_1373, Belba_2671), as in step 4 of module M00028.
Step 5: N-Acetylornithine + Carbamoyl phosphate => N-Acetyl-L-citrulline. Reaction R07245. No gene is listed for this step.
Step 6: N-Acetyl-L-citrulline => L-Citrulline. N-Acetyl-L-citrulline + H2O <=> Acetate + L-Citrulline (R09107, EC 3.5.1.16). Catalysed by acetylornithine deacetylase: Belba_2668.
Step 7: L-Citrulline + L-Aspartate => N-(L-Arginino)succinate. ATP + L-Citrulline + L-Aspartate <=> AMP + Diphosphate + N-(L-Arginino)succinate (R01954, EC 6.3.4.5). Catalysed by argininosuccinate synthase: Belba_2673.
Step 8: N-(L-Arginino)succinate => L-Arginine + Fumarate. N-(L-Arginino)succinate <=> Fumarate + L-Arginine (R01086, EC 4.3.2.1). Catalysed by argininosuccinate lyase: Belba_2667.

Shikimate pathway, phosphoenolpyruvate + erythrose-4P => chorismate (module M00022, partly present)
Step 1: Phosphoenolpyruvate + D-Erythrose 4-phosphate => 2-Dehydro-3-deoxy-D-arabino-heptonate 7-phosphate. Phosphoenolpyruvate + D-Erythrose 4-phosphate + H2O <=> 2-Dehydro-3-deoxy-D-arabino-heptonate 7-phosphate + Orthophosphate (R01826, EC 2.5.1.54). Catalysed by 3-deoxy-7-phosphoheptulonate synthase: Belba_3404.
Step 2: 2-Dehydro-3-deoxy-D-arabino-heptonate 7-phosphate => 3-Dehydroquinate. 2-Dehydro-3-deoxy-D-arabino-heptonate 7-phosphate <=> 3-Dehydroquinate + Orthophosphate (R03083, EC 4.2.3.4). Catalysed by 3-dehydroquinate synthase: Belba_2277.
Step 3: 3-Dehydroquinate => 3-Dehydroshikimate. 3-Dehydroquinate <=> 3-Dehydroshikimate + H2O (R03084, EC 4.2.1.10). Catalysed by 3-dehydroquinate dehydratase II: Belba_0511.
Step 4: 3-Dehydroshikimate => Shikimate. Reaction R02413. No gene is listed for this step.
Step 5: Shikimate => Shikimate 3-phosphate. ATP + Shikimate <=> ADP + Shikimate 3-phosphate (R02412, EC 2.7.1.71). Catalysed by shikimate kinase: Belba_0157.
Step 6: Shikimate 3-phosphate => 5-O-(1-Carboxyvinyl)-3-phosphoshikimate. Phosphoenolpyruvate + Shikimate 3-phosphate <=> Orthophosphate + 5-O-(1-Carboxyvinyl)-3-phosphoshikimate (R03460, EC 2.5.1.19). Catalysed by 3-phosphoshikimate 1-carboxyvinyltransferase: Belba_2278.
Step 7: 5-O-(1-Carboxyvinyl)-3-phosphoshikimate => Chorismate. 5-O-(1-Carboxyvinyl)-3-phosphoshikimate <=> Chorismate + Orthophosphate (R01714, EC 4.2.3.5). Catalysed by chorismate synthase: Belba_1197.

Phenylalanine biosynthesis, chorismate => phenylpyruvate => phenylalanine (module M00024, partly present)
Step 1: Chorismate <=> Prephenate (R01715, EC 5.4.99.5). Catalysed by chorismate mutase: Belba_2275, Belba_2276.
Step 2: Prephenate => Phenylpyruvate. Prephenate <=> Phenylpyruvate + H2O + CO2 (R01373, EC 4.2.1.51). Catalysed by prephenate dehydratase: Belba_2279.
Step 3: Phenylpyruvate => L-Phenylalanine. L-Phenylalanine + 2-Oxoglutarate <=> Phenylpyruvate + L-Glutamate (R00694, EC 2.6.1.1, 2.6.1.9). Catalysed by aspartate aminotransferase: Belba_3871; histidinol-phosphate aminotransferase: Belba_2222.

Tyrosine biosynthesis, chorismate => HPP => tyrosine (module M00025, partly present)
Step 1: Chorismate => Prephenate. Reaction R01715 (Belba_2275, Belba_2276), as in step 1 of module M00024.
Step 2: Prephenate => 3-(4-Hydroxyphenyl)pyruvate. Prephenate + NAD+ <=> 3-(4-Hydroxyphenyl)pyruvate + CO2 + NADH + H+ (R01728, EC 1.3.1.12). Catalysed by prephenate dehydrogenase: Belba_2281.
Step 3: 3-(4-Hydroxyphenyl)pyruvate => L-Tyrosine. L-Tyrosine + 2-Oxoglutarate <=> 3-(4-Hydroxyphenyl)pyruvate + L-Glutamate (R00734, EC 2.6.1.1, 2.6.1.9). Catalysed by aspartate aminotransferase: Belba_3871; histidinol-phosphate aminotransferase: Belba_2222.

Serine biosynthesis, glycerate-3P => serine (module M00020, partly present)
Step 1: 3-Phospho-D-glycerate <=> 3-Phosphonooxypyruvate. 3-Phospho-D-glycerate + NAD+ <=> 3-Phosphonooxypyruvate + NADH + H+ (R01513, EC 1.1.1.95). Catalysed by D-3-phosphoglycerate dehydrogenase / 2-oxoglutarate reductase: Belba_3032, Belba_3372.
Step 2: 3-Phosphonooxypyruvate <=> O-Phospho-L-serine. O-Phospho-L-serine + 2-Oxoglutarate <=> 3-Phosphonooxypyruvate + L-Glutamate (R04173, EC 2.6.1.52). Catalysed by phosphoserine aminotransferase: Belba_0512.
Step 3: O-Phospho-L-serine => L-Serine. Reaction R00582. No gene is listed for this step.

Formaldehyde assimilation, ribulose monophosphate pathway (module M00345, partly present)
Step 1: D-Ribulose 5-phosphate + Formaldehyde <=> D-arabino-Hex-3-ulose 6-phosphate. Reaction R05338. No gene is listed for this step.
Step 2: D-arabino-Hex-3-ulose 6-phosphate <=> D-Fructose 6-phosphate. Reaction R05339. No gene is listed for this step.
Step 3: D-Fructose 6-phosphate <=> D-Fructose 1,6-bisphosphate. ATP + D-Fructose 6-phosphate <=> ADP + D-Fructose 1,6-bisphosphate (R00756, EC 2.7.1.11). Catalysed by 6-phosphofructokinase 1: Belba_3340, Belba_3374; ATP-dependent phosphofructokinase / diphosphate-dependent phosphofructokinase: Belba_2616.
Step 4: D-Fructose 1,6-bisphosphate <=> D-Glyceraldehyde 3-phosphate. D-Fructose 1,6-bisphosphate <=> Glycerone phosphate + D-Glyceraldehyde 3-phosphate (R01068, EC 4.1.2.13). Catalysed by fructose-bisphosphate aldolase, class II: Belba_3342.

Further reactions
* L-Threonine => 2-Oxobutanoate. L-Threonine <=> 2-Oxobutanoate + Ammonia (R00996, EC 4.3.1.19). Catalysed by threonine dehydratase: Belba_1456.
* L-Methionine => S-Adenosyl-L-methionine. Orthophosphate + Diphosphate + S-Adenosyl-L-methionine <=> ATP + L-Methionine + H2O (R00177, EC 2.5.1.6). Catalysed by S-adenosylmethionine synthetase: Belba_1229.
* L-Arginine => L-Ornithine + Urea. L-Arginine + H2O <=> L-Ornithine + Urea (R00551, EC 3.5.3.1). Catalysed by arginase: Belba_2233.
* L-Arogenate => L-Phenylalanine. L-Arogenate <=> L-Phenylalanine + H2O + CO2 (R00691, EC 4.2.1.51). Catalysed by prephenate dehydratase: Belba_2279.
* L-Serine => O-Acetyl-L-serine. L-Serine + Acetyl-CoA <=> O-Acetyl-L-serine + CoA (R00586, EC 2.3.1.30). Catalysed by serine O-acetyltransferase: Belba_1785.
* D-Ribose 5-phosphate => 5-Phospho-alpha-D-ribose 1-diphosphate. ATP + D-Ribose 5-phosphate <=> AMP + 5-Phospho-alpha-D-ribose 1-diphosphate (R01049, EC 2.7.6.1). Catalysed by ribose-phosphate pyrophosphokinase: Belba_1967, Belba_2482.
* 3-Methyl-2-oxobutanoic acid => alpha-Isopropylmalate. alpha-Isopropylmalate + CoA <=> Acetyl-CoA + 3-Methyl-2-oxobutanoic acid + H2O (R01213, EC 2.3.3.13). Catalysed by 2-isopropylmalate synthase: Belba_0421.
* alpha-Isopropylmalate => (2R,3S)-3-Isopropylmalate. (2R,3S)-3-Isopropylmalate <=> alpha-Isopropylmalate (R10170, EC 4.2.1.33). Catalysed by 3-isopropylmalate/(R)-2-methylmalate dehydratase large subunit: Belba_0420; 3-isopropylmalate/(R)-2-methylmalate dehydratase small subunit: Belba_0419.
* (2R,3S)-3-Isopropylmalate => 4-Methyl-2-oxopentanoate. (2R,3S)-3-Isopropylmalate + NAD+ <=> 4-Methyl-2-oxopentanoate + CO2 + NADH + H+ (R10052, EC 1.1.1.85). Catalysed by 3-isopropylmalate dehydrogenase: Belba_0417.
* L-Aspartate <=> Oxaloacetate. L-Aspartate + 2-Oxoglutarate <=> Oxaloacetate + L-Glutamate (R00355, EC 2.6.1.1). Catalysed by aspartate aminotransferase: Belba_3871.
* L-Aspartate => L-Asparagine. ATP + L-Aspartate + L-Glutamine + H2O <=> AMP + Diphosphate + L-Asparagine + L-Glutamate (R00578, EC 6.3.5.4). Catalysed by asparagine synthase (glutamine-hydrolysing): Belba_0890.
* L-Glutamate => L-Glutamine. ATP + L-Glutamate + Ammonia <=> ADP + Orthophosphate + L-Glutamine (R00253, EC 6.3.1.2). Catalysed by glutamine synthetase: Belba_2256.
* L-Glutamine => L-Glutamate. 2 L-Glutamate + NADP+ <=> L-Glutamine + 2-Oxoglutarate + NADPH + H+ (R00114, EC 1.4.1.13). Catalysed by glutamate synthase (NADPH) large chain: Belba_1112; glutamate synthase (NADPH) small chain: Belba_1111.
* L-Threonine <=> Glycine. L-Threonine <=> Glycine + Acetaldehyde (R00751, EC 4.1.2.48). Catalysed by threonine aldolase: Belba_1850.
* Glycine <=> L-Serine. 5,10-Methylenetetrahydrofolate + Glycine + H2O <=> Tetrahydrofolate + L-Serine (R00945, EC 2.1.2.1). Catalysed by glycine hydroxymethyltransferase: Belba_1192.
* L-Serine => Pyruvate. L-Serine <=> Pyruvate + Ammonia (R00220, EC 4.3.1.17, 4.3.1.19). Catalysed by L-serine dehydratase: Belba_1545, Belba_2118; threonine dehydratase: Belba_1456.
* 2-Oxoglutarate <=> L-Glutamate. L-Alanine + 2-Oxoglutarate <=> Pyruvate + L-Glutamate (R00258, EC 2.6.1.2). Catalysed by alanine-synthesizing transaminase: Belba_0030.
* (S)-1-Pyrroline-5-carboxylate => L-Proline. L-Proline + NAD+ <=> (S)-1-Pyrroline-5-carboxylate + NADH + H+ (R01248, EC 1.5.1.2). Catalysed by pyrroline-5-carboxylate reductase: Belba_3503.
* L-Phenylalanine => L-Tyrosine. Tetrahydrobiopterin + L-Phenylalanine + Oxygen <=> Dihydrobiopterin + L-Tyrosine + H2O (R01795, EC 1.14.16.1). Catalysed by phenylalanine-4-hydroxylase: Belba_3403.
* O-Acetyl-L-serine => S-Sulfo-L-cysteine. O-Acetyl-L-serine + Thiosulfate <=> S-Sulfo-L-cysteine + Acetate (R03132, EC 2.5.1.144). Catalysed by S-sulfo-L-cysteine synthase (O-acetyl-L-serine-dependent): Belba_1786.
* L-Histidinol => L-Histidine. L-Histidinol + 2 NAD+ + H2O <=> L-Histidine + 2 NADH + 2 H+ (R01158, EC 1.1.1.23). Catalysed by histidinol dehydrogenase: Belba_2223.
* L-Leucine <=> 4-Methyl-2-oxopentanoate. L-Leucine + 2-Oxoglutarate <=> 4-Methyl-2-oxopentanoate + L-Glutamate (R01090, EC 2.6.1.42). Catalysed by branched-chain amino acid aminotransferase: Belba_2423.

Modules complete in this genome
* Lysine biosynthesis, DAP aminotransferase pathway, aspartate => lysine (M00527)
* Valine/isoleucine biosynthesis, pyruvate => valine / 2-oxobutanoate => isoleucine (M00019)
* Tryptophan biosynthesis, chorismate => tryptophan (M00023)
* Histidine biosynthesis, PRPP => histidine (M00026)
* Ornithine biosynthesis, glutamate => ornithine (M00028)
* Cysteine biosynthesis, homocysteine + serine => cysteine (M00338)
* Citrate cycle, first carbon oxidation, oxaloacetate => 2-oxoglutarate (M00010)
* Glycolysis, core module involving three-carbon compounds (M00002)
* PRPP biosynthesis, ribose-5P => PRPP (M00005)
* Pentose phosphate pathway, non-oxidative phase, fructose-6P => ribose-5P (M00007)
* Proline biosynthesis, glutamate => proline (M00015)
* Threonine biosynthesis, aspartate => homoserine => threonine (M00018)
* Isoleucine biosynthesis, pyruvate => 2-oxobutanoate (M00535)
* Isoleucine biosynthesis, threonine => 2-oxobutanoate => isoleucine (M00570)
* Leucine biosynthesis, 2-oxoisovalerate => 2-oxoisocaproate (M00432)
